JX_bin_8_pep (JianfengLiu1/Biohydrogen_GEMs_iMeta): Methionine Metabolism
Organism: an organism or community that the file does not name
14 reactions and 7 genes.
The model file names no subsystems; reactions are grouped by the subsystem or pathway that their identifiers have in BiGG, VMH, KEGG or MetaCyc, so a group may be only a fragment of its pathway.

1. Homoserine O trans acetylase, EC 2.3.1.31
   Acetyl-CoA + L-Homoserine -> O Acetyl L homoserine + CoA  (cytosol)
   Genes: JX_bin_8_GM000818
   Rhea 13701, 13702; KEGG R01776; MetaNetX MNXR100736

2. O acetylhomoserine  thiol  lyase, EC 2.5.1.49
   O Acetyl L homoserine + Methanethiol -> Acetate + H+ + L-Methionine  (cytosol)
   Genes: JX_bin_8_GM001072
   Rhea 10048, 10049; KEGG R00651; MetaNetX MNXR95634

3. Methionine adenosyltransferase, EC 2.5.1.6
   ATP + H2O + L-Methionine -> S-Adenosyl-L-methionine + Phosphate + Diphosphate  (cytosol)
   Genes: JX_bin_8_GM001637
   Rhea 21080, 21081; KEGG R00177; MetaNetX MNXR101407

4. Homocysteine S-methyltransferase, EC 2.1.1.10
   S-Adenosyl-L-methionine + L-Homocysteine -> S-Adenosyl-L-homocysteine + H+ + L-Methionine  (cytosol)
   Genes: JX_bin_8_GM001737
   Rhea 21820, 21821; KEGG R00650; MetaNetX MNXR100577

5. Adenosylhomocysteinase, EC 3.3.1.1
   S-Adenosyl-L-homocysteine + H2O <-> Adenosine + L-Homocysteine  (cytosol)
   Genes: JX_bin_8_GM000117
   Rhea 21708, 21709; KEGG R00192; MetaNetX MNXR95492

6. Methionine synthase, EC 2.1.1.13
   5-Methyltetrahydrofolate + L-Homocysteine -> H+ + L-Methionine + 5,6,7,8-Tetrahydrofolate  (cytosol)
   Genes: JX_bin_8_GM001737
   Rhea 11172, 11173; KEGG R00946; MetaNetX MNXR101481

7. Methionine oxidation (spontaneous)
   Hydrogen peroxide + L-Methionine -> H2O + L-Methionine Sulfoxide  (cytosol)
   Genes: none (spontaneous)
   MetaNetX MNXR101479

8. L-methionine-S-oxide reductase, EC 1.8.4.13, 1.8.4.14
   L-Methionine Sulfoxide + Reduced thioredoxin -> H2O + L-Methionine + Oxidized thioredoxin  (cytosol)
   Genes: JX_bin_8_GM001135
   KEGG R02025; MetaNetX MNXR101484

9. Methionine oxidation 2 (spontaneous)
   Hydrogen peroxide + L-Methionine -> H2O + L-methionine-R-sulfoxide  (cytosol)
   Genes: none (spontaneous)
   MetaNetX MNXR138590

10. L-methionine-R-sulfoxide reductase, EC 1.8.4.14
   L-methionine-R-sulfoxide + Reduced thioredoxin -> H2O + L-Methionine + Oxidized thioredoxin  (cytosol)
   Genes: JX_bin_8_GM001135
   KEGG R07608; MetaNetX MNXR138594

11. O acetylhomoserine  thiol  lyase, EC 2.5.1.49
   O Acetyl L homoserine + Hydrogen sulfide -> Acetate + H+ + L-Homocysteine  (cytosol)
   Genes: JX_bin_8_GM001072
   Rhea 27822, 27823; KEGG R01287; MetaNetX MNXR95631

12. Homoserine O-succinyltransferase, EC 2.3.1.46
   L-Homoserine + Succinyl-CoA -> CoA + O-Succinyl-L-homoserine  (cytosol)
   Genes: JX_bin_8_GM000818
   Rhea 22008, 22009; KEGG R01777; MetaNetX MNXR100741

13. O-succinylhomoserine lyase (L-cysteine), EC 2.5.1.48
   L-Cysteine + O-Succinyl-L-homoserine -> L-Cystathionine + H+ + Succinate  (cytosol)
   Genes: JX_bin_8_GM001072
   Rhea 20397, 20398; KEGG R03260; MetaNetX MNXR104380

14. Cystathionine b-lyase, EC 4.4.1.8
   L-Cystathionine + H2O -> L-Homocysteine + Ammonium + Pyruvate  (cytosol)
   Genes: JX_bin_8_GM000068
   Rhea 13965, 13966; KEGG R01286; MetaNetX MNXR96469

Genes: JX_bin_8_GM000117, JX_bin_8_GM001072, JX_bin_8_GM000068, JX_bin_8_GM001737, JX_bin_8_GM000818, JX_bin_8_GM001637, JX_bin_8_GM001135